# De Novo Triacylglycerol Biosynthesis TG(20:1(11Z)/20:3(8Z,11Z,14Z)/24:1(15Z)) (SMP0091666, PW092687)

Organism: Rattus norvegicus
Category: Metabolite Pathway / Metabolic

## Summary
A triglyceride (TG, triacylglycerol, TAG, or triacylglyceride) is an ester derived from glycerol and three fatty acids. Triglycerides are the main constituents of body fat in humans and other animals, as well as vegetable fat. They are also present in the blood to enable the bidirectional transference of adipose fat and blood glucose from the liver, and are a major component of human skin oils (Wikipedia). De novo biosynthesis of triglycerides is also known as the phosphatidic acid pathway, and it is mainly associated with the liver and adipose tissue. All membrane-localized enzymes are coloured dark green in the image. First, dihydroxyacetone phosphate (or glycerone phosphate) from glycolysis is used by the cytosolic enzyme glycerol-3-phosphate dehydrogenase [NAD(+)] to synthesize sn-glycerol 3-phosphate. Second, the mitochondrial outer membrane enzyme glycerol-3-phosphate acyltransferase esterifies an acyl-group to the sn-1 position of sn-glycerol 3-phosphate to form 1-acyl-sn-glycerol 3-phosphate (lysophosphatidic acid or LPA). The next three steps are localized to the endoplasmic reticulum membrane. The enzyme 1-acyl-sn-glycerol-3-phosphate acyltransferase converts LPA into phosphatidic acid (1,2-diacyl-sn-glycerol 3-phosphate) by esterifying an acyl-group to the sn-2 position of the glycerol backbone. Next, magnesium-dependent phosphatidate phosphatase catalyzes the conversion of phosphatidic acid into diacylglycerol. Last, the enzyme diacylglycerol O-acyltransferase synthesizes triacylglycerol from diacylglycerol and a fatty acyl-CoA.

## Proteins
Glycerol-3-phosphate dehydrogenase [NAD(+)] (Gpd1l, D3ZAP9); Glycerol-3-phosphate acyltransferase 2, mitochondrial (Gpat2, D3ZI76); 1-acylglycerol-3-phosphate O-acyltransferase 1; Lipin 2; Diacylglycerol O-acyltransferase 1 (Dgat1, Q9ERM3)

## Metabolites
Coenzyme A; DG(20:1(11Z)/20:3(8Z,11Z,14Z)/0:0); Dihomo-gamma-Linolenoyl-CoA; Dihydroxyacetone phosphate; Glycerol 3-phosphate; Gondoyl-CoA; Hydrogen Ion; LPA(20:1(11Z)/0:0); NAD; NADH; Nervonoyl-CoA; PA(20:1(11Z)/20:3(8Z,11Z,14Z)); Phosphate; TG(20:1(11Z)/20:3(8Z,11Z,14Z)/24:1(15Z)); Water

## Steps
1. NADH + Dihydroxyacetone phosphate + Hydrogen Ion => NAD + Glycerol 3-phosphate; catalysed by Glycerol-3-phosphate dehydrogenase [NAD(+)], cytoplasmic (Gpd1l)
2. Gondoyl-CoA + Glycerol 3-phosphate => Coenzyme A + LPA(20:1(11Z)/0:0); catalysed by Glycerol-3-phosphate acyltransferase 2, mitochondrial (Gpat2)
3. Transport: LPA(20:1(11Z)/0:0) [Mitochondrial Outer Membrane] => LPA(20:1(11Z)/0:0) [Endoplasmic Reticulum Membrane]
4. LPA(20:1(11Z)/0:0) + Dihomo-gamma-Linolenoyl-CoA => Coenzyme A + PA(20:1(11Z)/20:3(8Z,11Z,14Z)); catalysed by 1-acylglycerol-3-phosphate O-acyltransferase 1
5. Water + PA(20:1(11Z)/20:3(8Z,11Z,14Z)) => DG(20:1(11Z)/20:3(8Z,11Z,14Z)/0:0) + Phosphate; catalysed by Lipin 2
6. Nervonoyl-CoA + DG(20:1(11Z)/20:3(8Z,11Z,14Z)/0:0) => Coenzyme A + TG(20:1(11Z)/20:3(8Z,11Z,14Z)/24:1(15Z)); catalysed by Diacylglycerol O-acyltransferase (Dgat1)

## Linked pathways
Glycolysis via Dihydroxyacetone phosphate

## References
PMID 15057822, PMID 22673903